A KEGG organism pathway
Organism: Priestia megaterium DSM 319 (Prokaryotes > Bacteria > Bacilli > Priestia)
Projected from a reference pathway through KEGG orthologs, so not all of it need apply to this organism.

[Reaction sequence 1]
1. D-Galactose <=> alpha-D-Galactose (R10619, EC 5.1.3.3). Catalysed by aldose 1-epimerase: mro (BMD_1850).
2. alpha-D-Galactose => alpha-D-Galactose 1-phosphate. ATP + alpha-D-Galactose <=> ADP + alpha-D-Galactose 1-phosphate (R01092, EC 2.7.1.6). Catalysed by galactokinase: galK (BMD_0689).
3. alpha-D-Galactose 1-phosphate + UDP-glucose <=> UDP-alpha-D-galactose + D-Glucose 1-phosphate. UDP-glucose + alpha-D-Galactose 1-phosphate <=> D-Glucose 1-phosphate + UDP-alpha-D-galactose (R00955, EC 2.7.7.12). Catalysed by UDPglucose--hexose-1-phosphate uridylyltransferase: galT (BMD_0690).
4. UDP-alpha-D-galactose <=> UDP-glucose. UDP-glucose <=> UDP-alpha-D-galactose (R00291, EC 5.1.3.2). Catalysed by UDP-glucose 4-epimerase: BMD_0694, galE (BMD_1046).

[Further reactions]
- D-Tagatose 6-phosphate <=> D-Tagatose 1,6-bisphosphate. D-Tagatose 6-phosphate + ATP <=> D-Tagatose 1,6-bisphosphate + ADP (R03236, EC 2.7.1.11). Catalysed by 6-phosphofructokinase 1: pfkA (BMD_3977).
- D-Tagatose 6-phosphate <=> D-Tagatose 1,6-bisphosphate. CTP + D-Tagatose 6-phosphate <=> CDP + D-Tagatose 1,6-bisphosphate (R03237, EC 2.7.1.11). Catalysed by 6-phosphofructokinase 1: pfkA.
- D-Tagatose 6-phosphate <=> D-Tagatose 1,6-bisphosphate. UTP + D-Tagatose 6-phosphate <=> UDP + D-Tagatose 1,6-bisphosphate (R03238, EC 2.7.1.11). Catalysed by 6-phosphofructokinase 1: pfkA.
- D-Tagatose 6-phosphate <=> D-Tagatose 1,6-bisphosphate. ITP + D-Tagatose 6-phosphate <=> IDP + D-Tagatose 1,6-bisphosphate (R03239, EC 2.7.1.11). Catalysed by 6-phosphofructokinase 1: pfkA.
- D-Galactose <=> D-Tagatose (R13545, EC 5.3.1.4). Catalysed by L-arabinose isomerase: araA (BMD_3530).
- Lactose => alpha-D-Glucose + D-Galactose. Lactose + H2O <=> alpha-D-Glucose + D-Galactose (R01678, EC 3.2.1.23). Catalysed by beta-galactosidase: lacZ (BMD_2126).
- alpha-D-Glucose <=> alpha-D-Glucose 6-phosphate. ATP + alpha-D-Glucose <=> ADP + alpha-D-Glucose 6-phosphate (R01786, EC 2.7.1.2). Catalysed by glucokinase: glk (BMD_4487).
- Galactan => D-Galactose. Galactan + H2O <=> D-Galactose + Galactan (R01105, EC 3.2.1.23). Catalysed by beta-galactosidase: lacZ; beta-galactosidase: BMD_1886.
- alpha-D-Galactosyl-(1->3)-1D-myo-inositol <=> D-Galactose + myo-Inositol. alpha-D-Galactosyl-(1->3)-1D-myo-inositol + H2O <=> myo-Inositol + D-Galactose (R01194, EC 3.2.1.22). Catalysed by alpha-galactosidase: melA (BMD_2737); alpha-galactosidase: BMD_0459.
- Raffinose => Sucrose. Raffinose + H2O <=> D-Galactose + Sucrose (R01103, EC 3.2.1.22). Catalysed by alpha-galactosidase: melA; alpha-galactosidase: BMD_0459.
- Sucrose => D-Glucose + D-Fructose. Sucrose + H2O <=> D-Fructose + D-Glucose (R00801, EC 3.2.1.10, 3.2.1.20, 3.2.1.26). Catalysed by oligo-1,6-glucosidase: BMD_1797; alpha-glucosidase: malL (BMD_1420), BMD_3417, BMD_3759; beta-fructofuranosidase: cscA (BMD_1566), BMD_3758, BMD_3852.
- Raffinose => Melibiose. Raffinose + H2O <=> Melibiose + D-Fructose (R02410, EC 3.2.1.26). Catalysed by beta-fructofuranosidase: cscA, BMD_3758, BMD_3852.
- Melibiose => D-Galactose + D-Glucose. Melibiose + H2O <=> D-Galactose + D-Glucose (R01101, EC 3.2.1.22). Catalysed by alpha-galactosidase: melA; alpha-galactosidase: BMD_0459.
- Stachyose => D-Galactose + Raffinose. Stachyose + H2O <=> Raffinose + D-Galactose (R03634, EC 3.2.1.22). Catalysed by alpha-galactosidase: melA; alpha-galactosidase: BMD_0459.
- Stachyose => D-Gal alpha 1->6D-Gal alpha 1->6D-Glucose. Stachyose + H2O <=> D-Gal alpha 1->6D-Gal alpha 1->6D-Glucose + D-Fructose (R03635, EC 3.2.1.26). Catalysed by beta-fructofuranosidase: cscA, BMD_3758, BMD_3852.
- D-Gal alpha 1->6D-Gal alpha 1->6D-Glucose => Melibiose + D-Galactose. D-Gal alpha 1->6D-Gal alpha 1->6D-Glucose + H2O <=> D-Galactose + Melibiose (R05549, EC 3.2.1.22). Catalysed by alpha-galactosidase: melA; alpha-galactosidase: BMD_0459.
- D-Glucose 1-phosphate <=> UDP-glucose. UTP + D-Glucose 1-phosphate <=> Diphosphate + UDP-glucose (R00289, EC 2.7.7.9). Catalysed by UTP--glucose-1-phosphate uridylyltransferase: galU (BMD_1114), galU (BMD_1126), galU (BMD_1482), gtaB (BMD_2073), galU (BMD_5117).
- D-Glucose 1-phosphate <=> alpha-D-Glucose 6-phosphate (R00959, EC 5.4.2.2). Catalysed by phosphoglucomutase: pgcA (BMD_0536), BMD_1106.
- 3-beta-D-Galactosyl-sn-glycerol <=> Glycerol + D-Galactose. 3-beta-D-Galactosyl-sn-glycerol + H2O <=> D-Galactose + Glycerol (R01104, EC 3.2.1.22). Catalysed by alpha-galactosidase: melA; alpha-galactosidase: BMD_0459.
- Epimelibiose <=> D-Mannose + D-Galactose. Epimelibiose + H2O <=> D-Mannose + D-Galactose (R01329, EC 3.2.1.22). Catalysed by alpha-galactosidase: melA; alpha-galactosidase: BMD_0459.
- Melibiitol <=> D-Sorbitol + D-Galactose. Melibiitol + H2O <=> D-Sorbitol + D-Galactose (R02926, EC 3.2.1.22). Catalysed by alpha-galactosidase: melA; alpha-galactosidase: BMD_0459.

Name of this pathway: Galactose metabolism - Priestia megaterium DSM 319
KEGG pathway bmd00052
Class: Metabolism > Carbohydrate metabolism

[Modules complete in this genome]
- Galactose degradation, Leloir pathway, galactose => alpha-D-glucose-1P (M00632)
- UDP-Gal biosynthesis, Gal => UDP-Gal (M00554)
